# Cardiolipin Biosynthesis CL(18:1(9Z)/22:5(4Z,7Z,10Z,13Z,16Z)/18:0/20:3(11Z,14Z,17Z)) (SMP0654909)

Organism: Rattus norvegicus
Category: Metabolite Pathway / Metabolic
Propagated by homology from SMP021

## Description
Cardiolipin (CL) is an important component of the inner mitochondrial membrane where it constitutes about 20% of the total lipid composition. It is essential for the optimal function of numerous enzymes that are involved in mitochondrial energy metabolism (Wikipedia). Cardiolipin biosynthesis occurs mainly in the mitochondria, but there also exists an alternative synthesis route for CDP-diacylglycerol that takes place in the endoplasmic reticulum. This second route may supplement this pathway. All membrane-localized enzymes are coloured dark green in the image. First, dihydroxyacetone phosphate (or glycerone phosphate) from glycolysis is used by the cytosolic enzyme glycerol-3-phosphate dehydrogenase [NAD(+)] to synthesize sn-glycerol 3-phosphate. Second, the mitochondrial outer membrane enzyme glycerol-3-phosphate acyltransferase esterifies an acyl-group to the sn-1 position of sn-glycerol 3-phosphate to form 1-acyl-sn-glycerol 3-phosphate (lysophosphatidic acid or LPA). Third, the enzyme 1-acyl-sn-glycerol-3-phosphate acyltransferase converts LPA into phosphatidic acid (PA or 1,2-diacyl-sn-glycerol 3-phosphate) by esterifying an acyl-group to the sn-2 position of the glycerol backbone. PA is then transferred to the inner mitochondrial membrane to continue cardiolipin synthesis. Fourth, magnesium-dependent phosphatidate cytidylyltransferase catalyzes the conversion of PA into CDP-diacylglycerol. Fifth, CDP-diacylglycerol--glycerol-3-phosphate 3-phosphatidyltransferase synthesizes phosphatidylglycerophosphate (PGP). Sixth, phosphatidylglycerophosphatase and protein-tyrosine phosphatase dephosphorylates PGP to form phosphatidylglycerol (PG). Last, cardiolipin synthase catalyzes the synthesis of cardiolipin by transferring a phosphatidyl group from a second CDP-diacylglycerol to PG. It requires a divalent metal cation cofactor.

## References
PMID 15057822, PMID 22673903, PMID 15489334, PMID 15632090